Path2Models BMID000000142710: Pentose phosphate pathway
Organism: Candidatus Kinetoplastibacterium oncopeltii TCC290E
10 reactions and 7 genes.
The model assigns no subsystems; reactions are grouped by the KEGG pathway of their KEGG reaction, so a group may be only a fragment of its pathway. Arrows are two-way because the pipeline did not curate directions.

reaction | equation | compartment | EC | gene rule | PMID
D-fructose-1,6-bisphosphate D-glyceraldehyde-3-phosphate-lyase (glycerone-phosphate-forming) | D-fructofuranose 1,6-bisphosphate(4-) ⇌ D-glyceraldehyde 3-phosphate + glycerone phosphate | intracellular | 4.1.2.13 | CONE_0348 | -
Sedoheptulose-7-phosphate:D-glyceraldehyde-3-phosphate glycolaldehyde transferase | sedoheptulose 7-phosphate(2-) + D-glyceraldehyde 3-phosphate ⇌ D-xylulose 5-phosphate(2-) + D-ribose 5-phosphate | intracellular | 2.2.1.1 | CONE_0343 | -
ATP:D-ribose-5-phosphate diphosphotransferase | H(+) + AMP + 5-phosphoribosyl diphosphate ⇌ ATP + D-ribose 5-phosphate | intracellular | 2.7.6.1 | CONE_0312 | -
D-ribose-5-phosphate aldose-ketose-isomerase | D-ribulose 5-phosphate(2-) ⇌ D-ribose 5-phosphate | intracellular | 5.3.1.20, 5.3.1.6 | CONE_0409 | -
D-Ribulose-5-phosphate 3-epimerase | D-xylulose 5-phosphate(2-) ⇌ D-ribulose 5-phosphate(2-) | intracellular | 5.1.3.1 | CONE_0253 | -
D-Fructose 6-phosphate:D-glyceraldehyde-3-phosphate glycolaldehyde transferase | D-xylulose 5-phosphate(2-) + D-erythrose 4-phosphate(2-) ⇌ D-glyceraldehyde 3-phosphate + beta-D-fructofuranose 6-phosphate(2-) | intracellular | 2.2.1.1 | CONE_0343 | -
sedoheptulose-7-phosphate:D-glyceraldehyde-3-phosphate glyceronetransferase | D-erythrose 4-phosphate(2-) + beta-D-fructofuranose 6-phosphate(2-) ⇌ sedoheptulose 7-phosphate(2-) + D-glyceraldehyde 3-phosphate | intracellular | 2.2.1.2 | CONE_0362 | -
D-Fructose-1,6-bisphosphate 1-phosphohydrolase | H2O + D-fructofuranose 1,6-bisphosphate(4-) ⇌ beta-D-fructofuranose 6-phosphate(2-) + phosphate | intracellular | 3.1.3.11 | CONE_0598 | -
ATP:D-fructose-6-phosphate 1-phosphotransferase | H(+) + D-fructofuranose 1,6-bisphosphate(4-) + ADP ⇌ ATP + beta-D-fructofuranose 6-phosphate(2-) | intracellular | 2.7.1.11 | CONE_0598 | -
ADP:D-fructose-6-phosphate 1-phosphotransferase | H(+) + AMP + D-fructofuranose 1,6-bisphosphate(4-) ⇌ ADP + beta-D-fructofuranose 6-phosphate(2-) | intracellular | 2.7.1.146 | CONE_0598 | -

Genes: CONE_0348, CONE_0598, CONE_0312, CONE_0343, CONE_0409, CONE_0253, CONE_0362